One subsystem of MAGs_co_8030 (ParkinsonLab/ChickenGIT_modeling), a genome-scale metabolic model of an organism or community that the file does not name: 3 reactions and 2 genes.

1. Acetyl-CoA carbon-dioxide ligase, EC 2.1.3.15
   Acetyl-CoA + carboxybiotin => Malonyl-CoA + BIOT  (cytosol)
   Genes: MAGs_co_8030_fna23_13988_12612

2. biotin-carboxyl-carrier-protein:carbon-dioxide ligase (ADP-forming), EC 6.3.4.14
   ATP + H2CO3 + Holo-[carboxylase] => H+ + ADP + Phosphate + Carboxybiotin-carboxyl-carrier protein  (cytosol)
   Genes: MAGs_co_8030_fna23_13976_12570

3. Acetyl-CoA:carbon-dioxide ligase (ADP-forming), EC 2.1.3.15
   Acetyl-CoA + Carboxybiotin-carboxyl-carrier protein => Malonyl-CoA + Holo-[carboxylase]  (cytosol)
   Genes: MAGs_co_8030_fna23_13988_12612

Subsystem: 3-hydroxypropanoate cycle